# Cardiolipin Biosynthesis CL(14:1(9Z)/14:1(9Z)/14:1(9Z)/14:1(9Z)) (SMP0096978, PW098001)

Organism: Drosophila melanogaster
Category: Metabolite Pathway / Metabolic

## Description
Cardiolipin (CL) is an important component of the inner mitochondrial membrane where it constitutes about 20% of the total lipid composition. It is essential for the optimal function of numerous enzymes that are involved in mitochondrial energy metabolism (Wikipedia). Cardiolipin biosynthesis occurs mainly in the mitochondria, but there also exists an alternative synthesis route for CDP-diacylglycerol that takes place in the endoplasmic reticulum. This second route may supplement this pathway. All membrane-localized enzymes are coloured dark green in the image. First, dihydroxyacetone phosphate (or glycerone phosphate) from glycolysis is used by the cytosolic enzyme glycerol-3-phosphate dehydrogenase [NAD(+)] to synthesize sn-glycerol 3-phosphate. Second, the mitochondrial outer membrane enzyme glycerol-3-phosphate acyltransferase esterifies an acyl-group to the sn-1 position of sn-glycerol 3-phosphate to form 1-acyl-sn-glycerol 3-phosphate (lysophosphatidic acid or LPA). Third, the enzyme 1-acyl-sn-glycerol-3-phosphate acyltransferase converts LPA into phosphatidic acid (PA or 1,2-diacyl-sn-glycerol 3-phosphate) by esterifying an acyl-group to the sn-2 position of the glycerol backbone. PA is then transferred to the inner mitochondrial membrane to continue cardiolipin synthesis. Fourth, magnesium-dependent phosphatidate cytidylyltransferase catalyzes the conversion of PA into CDP-diacylglycerol. Fifth, CDP-diacylglycerol--glycerol-3-phosphate 3-phosphatidyltransferase synthesizes phosphatidylglycerophosphate (PGP). Sixth, phosphatidylglycerophosphatase and protein-tyrosine phosphatase dephosphorylates PGP to form phosphatidylglycerol (PG). Last, cardiolipin synthase catalyzes the synthesis of cardiolipin by transferring a phosphatidyl group from a second CDP-diacylglycerol to PG. It requires a divalent metal cation cofactor.

## Reactions and transport
1. NADH + Dihydroxyacetone phosphate + Hydrogen Ion => NAD + Glycerol 3-phosphate; catalysed by Glycerol-3-phosphate dehydrogenase [NAD(+)], cytoplasmic (Gpdh)
2. Myristoleoyl-CoA + Glycerol 3-phosphate => Coenzyme A + LPA(14:1(9Z)/0:0); catalysed by BcDNA.GH07066 (mino)
3. Myristoleoyl-CoA + LPA(14:1(9Z)/0:0) => Coenzyme A + PA(14:1(9Z)/14:1(9Z)); catalysed by 1-acyl-sn-glycerol-3-phosphate acyltransferase (Agpat1)
4. Transport: PA(14:1(9Z)/14:1(9Z)) [Mitochondrial Outer Membrane] => PA(14:1(9Z)/14:1(9Z)) [Mitochondrial Inner Membrane]
5. Cytidine triphosphate + PA(14:1(9Z)/14:1(9Z)) => CDP-DG(14:1(9Z)/14:1(9Z)) + Pyrophosphate; catalysed by Phosphatidate cytidylyltransferase (CdsA-RA); EC 2.7.7.41
6. CDP-DG(14:1(9Z)/14:1(9Z)) + Glycerol 3-phosphate => Cytidine monophosphate + PGP(14:1(9Z)/14:1(9Z)); catalysed by CDP-diacylglycerol--glycerol-3-phosphate 3-phosphatidyltransferase (PL D); EC 2.7.8.5
7. Water + PGP(14:1(9Z)/14:1(9Z)) => PG(14:1(9Z)/14:1(9Z)) + Phosphate; catalysed by Phosphatidylglycerophosphatase and protein-tyrosine phosphatase 1 (PTPMT1)
8. CDP-DG(14:1(9Z)/14:1(9Z)) + PG(14:1(9Z)/14:1(9Z)) => Cytidine monophosphate + CL(14:1(9Z)/14:1(9Z)/14:1(9Z)/14:1(9Z)); catalysed by Probable cardiolipin synthase (CMP-forming) (CLS)

## Linked pathways
Glycolysis via Dihydroxyacetone phosphate

## Proteins
Phosphatidate cytidylyltransferase (CdsA-RA, B6IDT4); BcDNA.GH07066 (mino, Q9Y137); 1-acyl-sn-glycerol-3-phosphate acyltransferase (Agpat1, Q9VYJ4); Glycerol-3-phosphate dehydrogenase [NAD(+)], cytoplasmic (Gpdh, Q9VML0); CDP-diacylglycerol--glycerol-3-phosphate 3-phosphatidyltransferase (PL D, Q9VE36); Phosphatidylglycerophosphatase and protein-tyrosine phosphatase 1 (PTPMT1, Q9VCI6); Probable cardiolipin synthase (CMP-forming) (CLS, Q9VBN4)

## Metabolites
CDP-DG(14:1(9Z)/14:1(9Z)); CL(14:1(9Z)/14:1(9Z)/14:1(9Z)/14:1(9Z)); Coenzyme A; Cytidine monophosphate; Cytidine triphosphate; Dihydroxyacetone phosphate; Glycerol 3-phosphate; Hydrogen Ion; LPA(14:1(9Z)/0:0); Myristoleoyl-CoA; NAD; NADH; PA(14:1(9Z)/14:1(9Z)); PG(14:1(9Z)/14:1(9Z)); PGP(14:1(9Z)/14:1(9Z)); Phosphate; Pyrophosphate; Water

## References
PMID 21676256, PMID 22409430, PMID 21985965, PMID 10731132, PMID 12537568, PMID 12537572